One subsystem of Path2Models BMID000000141634, a genome-scale metabolic model of Shewanella baltica (strain OS155 / ATCC BAA-1091): 1 reaction and 2 genes.
The model assigns no subsystems; reactions are grouped by the KEGG pathway of their KEGG reaction, so a group may be only a fragment of its pathway. Arrows are two-way because the pipeline did not curate directions.

1. chorismate hydroxymutase, EC 5.4.4.2, 5.4.99.6
   chorismate(2-) ⇌ isochorismate(2-)  (intracellular)
   Genes: Sbal_0088 or MetaCyc_GCTA_91_MONOMER

Genes: Sbal_0088, MetaCyc_GCTA_91_MONOMER

Subsystem: Biosynthesis of siderophore group nonribosomal peptides